Transport, ABC system in an organism or community that the file does not name
Subsystem of SRR9222406.asm1 (Gibbons-Lab/2021_microbiome_course_data), a genome-scale metabolic model of an organism or community that the file does not name. It holds 7 reactions and 12 genes.
The model file names no subsystems; reactions are grouped by the subsystem or pathway that their identifiers have in BiGG, VMH, KEGG or MetaCyc, so a group may be only a fragment of its pathway.

reaction | equation | compartment | EC | gene rule | PMID
GABA transport via ABC system  periplasm | 4-Aminobutanoate [periplasm] + ATP [cytosol] + H2O [cytosol] -> 4-Aminobutanoate [cytosol] + ADP [cytosol] + H+ [cytosol] + Phosphate [cytosol] | several | - | k141_93_15 and k141_93_17 | -
L Alaninylglutamate  LalaLglu  transport via ABC system  periplasm | L-alanine-L-glutamate [periplasm] + ATP [cytosol] + H2O [cytosol] -> L-alanine-L-glutamate [cytosol] + ADP [cytosol] + H+ [cytosol] + Phosphate [cytosol] | several | - | (k141_429_13 and k141_429_14) or (k141_429_13 and k141_429_14 and k141_429_17) | -
Carnosine transport via ABC system  periplasm | ATP [cytosol] + L-Carnosine [periplasm] + H2O [cytosol] -> ADP [cytosol] + L-Carnosine [cytosol] + H+ [cytosol] + Phosphate [cytosol] | several | - | (k141_429_13 and k141_429_14) or (k141_429_13 and k141_429_14 and k141_429_17) | -
Phenylacetaldehyde transport via ABC system  periplasm | ATP [cytosol] + H2O [cytosol] + Phenylacetaldehyde [periplasm] -> ADP [cytosol] + H+ [cytosol] + Phenylacetaldehyde [cytosol] + Phosphate [cytosol] | several | - | k141_478_366 | -
Phenyl ethylamine transport via ABC system  periplasm | ATP [cytosol] + H2O [cytosol] + Phenethylamine [periplasm] -> ADP [cytosol] + H+ [cytosol] + Phenethylamine [cytosol] + Phosphate [cytosol] | several | - | k141_478_366 | -
Siroheme transport via ABC system  periplasm to cytosol | ATP [cytosol] + H2O [cytosol] + Siroheme [periplasm] -> ADP [cytosol] + H+ [cytosol] + Phosphate [cytosol] + Siroheme [cytosol] | several | - | k141_245_29 and k141_432_192 | -
Urea transport via ABC system (periplasm) | ATP [cytosol] + H2O [cytosol] + Urea [periplasm] -> ADP [cytosol] + H+ [cytosol] + Phosphate [cytosol] + Urea [cytosol] | several | - | (k141_182_123 and k141_182_125 and k141_182_126) or (k141_182_123 and k141_182_124 and k141_182_125 and k141_182_126) | -